A KEGG organism pathway
Organism: Sugiyamaella lignohabitans (Eukaryotes > Fungi > Ascomycetes > Dipodascomycetes) (part 5 of 7)
Derived from the reference map by orthology, which does not show that the pathway is active here.

Further reactions:
- N4-Acetylaminobutanal <=> 4-Acetamidobutanoate. N4-Acetylaminobutanal + NAD+ + H2O <=> 4-Acetamidobutanoate + NADH + H+ (R05050, EC 1.2.1.3). Catalysed by aldehyde dehydrogenase (NAD+): ALD4, ALD2, ALD5, HFD1.
- D-erythro-3-Methylmalate <=> 2-Oxobutanoate. 2-Oxobutanoate + CO2 + NADH + H+ <=> D-erythro-3-Methylmalate + NAD+ (R00994, EC 1.1.1.85). Catalysed by 3-isopropylmalate dehydrogenase: LEU2.
- Catechol <=> cis,cis-Muconate. Catechol + Oxygen <=> cis,cis-Muconate (R00817, EC 1.13.11.1). Catalysed by catechol 1,2-dioxygenase: AWJ20_1116.
- [Glycine cleavage system H]-N6-octanoyl-L-lysine <=> Dihydrolipoylprotein. [Glycine cleavage system H]-N6-octanoyl-L-lysine + [Fe-S] cluster scaffold protein carrying a [4Fe-4S]2+ cluster + 2 S-Adenosyl-L-methionine + 2 Reduced [2Fe-2S] ferredoxin + 8 H+ <=> Dihydrolipoylprotein + [Fe-S] cluster scaffold protein + 2 Hydrogen sulfide + 4 Fe2+ + 2 L-Methionine + 2 5'-Deoxyadenosine + 2 Oxidized [2Fe-2S] ferredoxin (R12424, EC 2.8.1.8). Catalysed by lipoyl synthase: LIP5.
- 2,5-Dioxopentanoate <=> 2-Oxoglutarate. 2,5-Dioxopentanoate + NADP+ + H2O <=> 2-Oxoglutarate + NADPH + H+ (R00264, EC 1.2.1.3). Catalysed by aldehyde dehydrogenase (NAD+): ALD4, ALD2, ALD5, HFD1.
- 5-(2-Hydroxyethyl)-4-methylthiazole <=> 4-Methyl-5-(2-phosphooxyethyl)thiazole. ATP + 5-(2-Hydroxyethyl)-4-methylthiazole <=> ADP + 4-Methyl-5-(2-phosphooxyethyl)thiazole (R04448, EC 2.7.1.50). Catalysed by thiamine-phosphate diphosphorylase / hydroxyethylthiazole kinase: THI6.
- 4-Amino-5-hydroxymethyl-2-methylpyrimidine <=> 4-Amino-2-methyl-5-(phosphooxymethyl)pyrimidine. ATP + 4-Amino-5-hydroxymethyl-2-methylpyrimidine <=> ADP + 4-Amino-2-methyl-5-(phosphooxymethyl)pyrimidine (R03471, EC 2.7.1.49). Catalysed by hydroxymethylpyrimidine/phosphomethylpyrimidine kinase / thiaminase: THI22.
- 4-Amino-5-hydroxymethyl-2-methylpyrimidine diphosphate + 4-Methyl-5-(2-phosphooxyethyl)thiazole <=> Thiamin monophosphate. 4-Amino-5-hydroxymethyl-2-methylpyrimidine diphosphate + 4-Methyl-5-(2-phosphooxyethyl)thiazole <=> Diphosphate + Thiamin monophosphate (R03223, EC 2.5.1.3). Catalysed by thiamine-phosphate diphosphorylase / hydroxyethylthiazole kinase: THI6.
- Phenylpyruvate <=> L-Phenylalanine. L-Phenylalanine + 2-Oxoglutarate <=> Phenylpyruvate + L-Glutamate (R00694, EC 2.6.1.1, 2.6.1.5, 2.6.1.57, 2.6.1.9). Catalysed by histidinol-phosphate aminotransferase: HIS5; aromatic amino acid aminotransferase I / 2-aminoadipate transaminase: ARO8; aspartate aminotransferase, mitochondrial: AAT2.
- 1D-myo-Inositol 1,3,4,6-tetrakisphosphate <=> 1D-myo-Inositol 1,3,4,5,6-pentakisphosphate. ATP + 1D-myo-Inositol 1,3,4,6-tetrakisphosphate <=> ADP + 1D-myo-Inositol 1,3,4,5,6-pentakisphosphate (R03478, EC 2.7.1.140). Catalysed by inositol-polyphosphate multikinase: ARG82 (AWJ20_3593).
- 1D-myo-Inositol 1,3,4,5,6-pentakisphosphate <=> Phytic acid. Phytic acid + ADP <=> 1D-myo-Inositol 1,3,4,5,6-pentakisphosphate + ATP (R05202, EC 2.7.1.158). Catalysed by inositol-pentakisphosphate 2-kinase: AWJ20_466.
- Digalacturonate <=> D-Galacturonate. Digalacturonate + H2O <=> 2 D-Galacturonate (R07413, EC 3.2.1.67). Catalysed by galacturan 1,4-alpha-galacturonidase: PGU1 (AWJ20_620).
- L-Glutamate 5-semialdehyde <=> L-Glutamate. L-Glutamate 5-semialdehyde + NADP+ + H2O <=> L-Glutamate + NADPH + H+ (R13148, EC 1.2.1.88). Catalysed by 1-pyrroline-5-carboxylate dehydrogenase: PUT2 (AWJ20_1937).
- O-Acetyl-L-serine + Hydrogen sulfide <=> L-Cysteine. O-Acetyl-L-serine + Hydrogen sulfide <=> L-Cysteine + Acetate (R00897, EC 2.5.1.47). Catalysed by cysteine synthase: AWJ20_2137, AWJ20_4728; O-acetylhomoserine/O-acetylserine sulfhydrylase: MET17 (AWJ20_3064).
- N-Acylsphingosine <=> Glucosylceramide. UDP-glucose + N-Acylsphingosine <=> UDP + Glucosylceramide (R01497, EC 2.4.1.80). Catalysed by ceramide glucosyltransferase: CGT1 (AWJ20_1939).
- Hexadecanoic acid <=> Palmitoyl-CoA. ATP + Hexadecanoic acid + CoA <=> AMP + Palmitoyl-CoA + Diphosphate (R01280, EC 6.2.1.3). Catalysed by long-chain-fatty-acid---CoA ligase: FAA4 (AWJ20_1717), FAA2 (AWJ20_2173).
- Ubiquinone + NADH + H+ => Ubiquinol + NAD+. Ubiquinone + NADH + H+ + 4 H+ <=> Ubiquinol + NAD+ + 4 H+ (R11945, EC 7.1.1.2). Catalysed by NADH-ubiquinone oxidoreductase chain 3: AWJ20_5373; NADH-ubiquinone oxidoreductase chain 5: AWJ20_5368; NADH dehydrogenase (ubiquinone) Fe-S protein 1: AWJ20_245; NADH dehydrogenase (ubiquinone) Fe-S protein 2: AWJ20_4375; NADH dehydrogenase (ubiquinone) Fe-S protein 3: AWJ20_999; NADH dehydrogenase (ubiquinone) Fe-S protein 7: AWJ20_1021; NADH dehydrogenase (ubiquinone) Fe-S protein 8: NUO1 (AWJ20_4689); NADH dehydrogenase (ubiquinone) flavoprotein 1: AWJ20_1959; NADH dehydrogenase (ubiquinone) flavoprotein 2: AWJ20_976.
- Ubiquinone + Succinate <=> Ubiquinol + Fumarate (R13223, EC 1.3.5.1). Catalysed by succinate dehydrogenase (ubiquinone) flavoprotein subunit: SDH1; succinate dehydrogenase (ubiquinone) iron-sulfur subunit: SDH2.
- D-Ribose 5-phosphate <=> 5-Phospho-alpha-D-ribose 1-diphosphate. ATP + D-Ribose 5-phosphate <=> AMP + 5-Phospho-alpha-D-ribose 1-diphosphate (R01049, EC 2.7.6.1). Catalysed by ribose-phosphate pyrophosphokinase: PRS5 (AWJ20_3503), PRS3 (AWJ20_355), PRS2 (AWJ20_3997), PRS1 (AWJ20_854).
- (Glc)3 (GlcNAc)2 (Man)9 (PP-Dol)1 + Protein asparagine <=> Dolichyl diphosphate + (Glc)3 (GlcNAc)2 (Man)9 (Asn)1. Protein asparagine + G00008 <=> Dolichyl diphosphate + G00009 (R05976, EC 2.4.99.18). Catalysed by dolichyl-diphosphooligosaccharide---protein glycosyltransferase: STT3 (AWJ20_3455); dolichyl-diphosphooligosaccharide---protein glycosyltransferase subunit 1 (ribophorin I): OST1 (AWJ20_2061); dolichyl-diphosphooligosaccharide---protein glycosyltransferase subunit 2 (ribophorin II): SWP1 (AWJ20_346); dolichyl-diphosphooligosaccharide---protein glycosyltransferase subunit 3/6: OST3 (AWJ20_5163); dolichyl-diphosphooligosaccharide---protein glycosyltransferase subunit DDOST/WBP1: WBP1 (AWJ20_3206).
- ADP + Orthophosphate <=> ATP + H2O. ATP + H2O <=> ADP + Orthophosphate (R00086, EC 3.6.1.5). Catalysed by Golgi apyrase: YND1 (AWJ20_3098), YND1 (AWJ20_650).
- D-Ribose 5-phosphate + D-Glyceraldehyde 3-phosphate + L-Glutamine <=> Pyridoxal phosphate. D-Ribose 5-phosphate + D-Glyceraldehyde 3-phosphate + L-Glutamine <=> Pyridoxal phosphate + L-Glutamate + 3 H2O + Orthophosphate (R10089, EC 4.3.3.6). Catalysed by pyridoxal 5'-phosphate synthase pdxS subunit: SNZ1 (AWJ20_5148).
- 2-Oxoadipate <=> Glutaryl-CoA. 2-Oxoadipate + CoA + NAD+ <=> Glutaryl-CoA + CO2 + NADH + H+ (R01933, EC 1.2.1.-). Catalysed by dihydrolipoyl dehydrogenase: LPD1; 2-oxoglutarate dehydrogenase E2 component (dihydrolipoamide succinyltransferase): KGD2.
- Malonyl-[acyl-carrier protein] + Hexadecanoyl-[acp] <=> 3-Oxostearoyl-[acp]. Hexadecanoyl-[acp] + Malonyl-[acyl-carrier protein] <=> 3-Oxostearoyl-[acp] + Acyl-carrier protein + CO2 (R07762, EC 2.3.1.179). Catalysed by 3-oxoacyl-[acyl-carrier-protein] synthase II: CEM1.
- 3-Oxostearoyl-[acp] <=> (3R)-3-Hydroxyoctadecanoyl-[acyl-carrier protein]. 3-Oxostearoyl-[acp] + NADPH + H+ <=> (3R)-3-Hydroxyoctadecanoyl-[acyl-carrier protein] + NADP+ (R07763, EC 1.1.1.100). Catalysed by 3-oxoacyl-[acyl-carrier protein] reductase: SPS19.
- Palmitoyl-CoA + Retinol <=> CoA + Retinyl palmitate (R02367, EC 2.3.1.76). Catalysed by diacylglycerol O-acyltransferase 1: ARE2.
- Retinol <=> Retinal. Retinol + NAD+ <=> Retinal + NADH + H+ (R02124, EC 1.1.1.1). Catalysed by S-(hydroxymethyl)glutathione dehydrogenase / alcohol dehydrogenase: SFA1 (AWJ20_4461); alcohol dehydrogenase, propanol-preferring: ADH3 (AWJ20_3015), ADH2 (AWJ20_5255).
- Links Retinol and Retinyl ester. Acyl-CoA + Retinol <=> CoA + Retinyl ester (R02366, EC 2.3.1.76). Catalysed by diacylglycerol O-acyltransferase 1: ARE2.
- 11-cis-Retinol <=> 11-cis-Retinyl palmitate. Palmitoyl-CoA + 11-cis-Retinol <=> CoA + 11-cis-Retinyl palmitate (R08381, EC 2.3.1.76). Catalysed by diacylglycerol O-acyltransferase 1: ARE2.
- CoA <=> Acyl-carrier protein. CoA + Apo-[acyl-carrier protein] <=> Adenosine 3',5'-bisphosphate + Acyl-carrier protein (R01625, EC 2.7.8.-). Catalysed by 4'-phosphopantetheinyl transferase: lys7 (AWJ20_8).
- Hexadecanoyl-[acp] <=> Palmitoyl-CoA. Hexadecanoyl-[acp] + CoA <=> Palmitoyl-CoA + Acyl-carrier protein (R10700, EC 2.3.1.86). Catalysed by fatty acid synthase subunit beta, fungi type: FAS1.
- Acetoacetyl-CoA <=> Acetoacetate. Succinyl-CoA + Acetoacetate <=> Succinate + Acetoacetyl-CoA (R00410, EC 2.8.3.5). Catalysed by 3-oxoacid CoA-transferase: AWJ20_1147.
- Acetoacetyl-CoA <=> (S)-3-Hydroxybutanoyl-CoA. (S)-3-Hydroxybutanoyl-CoA + NADP+ <=> Acetoacetyl-CoA + NADPH + H+ (R01976, EC 1.1.1.157). Catalysed by 3-hydroxybutyryl-CoA dehydrogenase: AWJ20_5203.
- Episterol <=> 5,7,24(28)-Ergostatrienol. Episterol + 2 Ferrocytochrome b5 + Oxygen + 2 H+ <=> 5,7,24(28)-Ergostatrienol + 2 Ferricytochrome b5 + 2 H2O (R07505). Catalysed by Delta7-sterol 5-desaturase: ERG3.
- Carnosine <=> beta-Alanyl-N(pi)-methyl-L-histidine. S-Adenosyl-L-methionine + Carnosine <=> S-Adenosyl-L-homocysteine + beta-Alanyl-N(pi)-methyl-L-histidine (R02144, EC 2.1.1.22). Catalysed by carnosine N-methyltransferase: AWJ20_665.
- 3-Oxopropanoate <=> beta-Alanine. beta-Alanine + 2-Oxoglutarate <=> 3-Oxopropanoate + L-Glutamate (R00908, EC 2.6.1.19). Catalysed by 4-aminobutyrate aminotransferase / (S)-3-amino-2-methylpropionate transaminase: UGA1.
- Methylmalonate <=> (R)-Methylmalonyl-CoA. Methylmalonate + CoA + ATP <=> (R)-Methylmalonyl-CoA + AMP + Diphosphate (R03383, EC 6.2.1.-). Catalysed by malonyl-CoA/methylmalonyl-CoA synthetase: PCS60 (AWJ20_24).
- Propanoyl-CoA <=> 2-Methylacetoacetyl-CoA. Propanoyl-CoA + Acetyl-CoA <=> CoA + 2-Methylacetoacetyl-CoA (R00927, EC 2.3.1.16). Catalysed by acetyl-CoA acyltransferase 1: POT1.
- Propanoyl-CoA <=> Enzyme N6-(S-propyldihydrolipoyl)lysine. Propanoyl-CoA + Enzyme N6-(dihydrolipoyl)lysine <=> CoA + Enzyme N6-(S-propyldihydrolipoyl)lysine (R10998, EC 2.3.1.168). Catalysed by 2-oxoisovalerate dehydrogenase E2 component (dihydrolipoyl transacylase): KGD2.
- L-Glutamate <=> L-Glutamine. L-Glutamine + H2O <=> L-Glutamate + Ammonia (R00256, EC 6.3.5.5). Catalysed by carbamoyl-phosphate synthase large subunit: CPA2; carbamoyl-phosphate synthase small subunit: CPA1; carbamoyl-phosphate synthase / aspartate carbamoyltransferase: URA2.
- 2-Oxoglutaramate <=> 2-Oxoglutarate. 2-Oxoglutaramate + H2O <=> 2-Oxoglutarate + Ammonia (R00269, EC 3.5.1.3). Catalysed by omega-amidase: NIT3 (AWJ20_3141).
- 2-Oxoglutarate <=> L-Glutamate. 2 L-Glutamate + NAD+ <=> L-Glutamine + 2-Oxoglutarate + NADH + H+ (R00093, EC 1.4.1.14). Catalysed by glutamate synthase (NADH): GLT1 (AWJ20_5040).
- L-Glutamate <=> (S)-1-Pyrroline-5-carboxylate. (S)-1-Pyrroline-5-carboxylate + NAD+ + 2 H2O <=> L-Glutamate + NADH + H+ (R00707, EC 1.2.1.88). Catalysed by 1-pyrroline-5-carboxylate dehydrogenase: PUT2.
- 2-Oxoglutarate <=> L-Glutamate. L-Glutamate + NAD+ + H2O <=> 2-Oxoglutarate + Ammonia + NADH + H+ (R00243, EC 1.4.1.2). Catalysed by glutamate dehydrogenase: GDH2 (AWJ20_5169).
- Glycine + 2-Oxoglutarate <=> Glyoxylate + L-Glutamate. Glycine + H2O + Oxygen <=> Glyoxylate + Ammonia + Hydrogen peroxide (R00366, EC 1.4.3.3). Catalysed by D-amino-acid oxidase: AWJ20_2748, AWJ20_3355.
- (4R)-4-Hydroxy-2-oxoglutarate <=> L-erythro-4-Hydroxyglutamate. L-erythro-4-Hydroxyglutamate + 2-Oxoglutarate <=> (4R)-4-Hydroxy-2-oxoglutarate + L-Glutamate (R05052, EC 2.6.1.1). Catalysed by aspartate aminotransferase, mitochondrial: AAT2.
- L-erythro-4-Hydroxyglutamate <=> L-1-Pyrroline-3-hydroxy-5-carboxylate. L-1-Pyrroline-3-hydroxy-5-carboxylate + NAD+ + 2 H2O <=> L-erythro-4-Hydroxyglutamate + NADH + H+ (R04444, EC 1.2.1.88). Catalysed by 1-pyrroline-5-carboxylate dehydrogenase: PUT2.
- L-erythro-4-Hydroxyglutamate <=> L-1-Pyrroline-3-hydroxy-5-carboxylate. L-1-Pyrroline-3-hydroxy-5-carboxylate + NADP+ + 2 H2O <=> L-erythro-4-Hydroxyglutamate + NADPH + H+ (R04445, EC 1.2.1.88). Catalysed by 1-pyrroline-5-carboxylate dehydrogenase: PUT2.
- L-erythro-4-Hydroxyglutamate <=> L-4-Hydroxyglutamate semialdehyde. L-erythro-4-Hydroxyglutamate + NADH + H+ <=> L-4-Hydroxyglutamate semialdehyde + NAD+ + H2O (R05051, EC 1.2.1.88). Catalysed by 1-pyrroline-5-carboxylate dehydrogenase: PUT2.
- L-Serine + Glyoxylate <=> Glycine + Hydroxypyruvate. L-Serine + Pyruvate <=> Hydroxypyruvate + L-Alanine (R00585, EC 2.6.1.51). Catalysed by alanine-glyoxylate transaminase / serine-glyoxylate transaminase / serine-pyruvate transaminase: AGX1.
- Pyridoxine <=> Pyridoxine phosphate. ATP + Pyridoxine <=> ADP + Pyridoxine phosphate (R01909, EC 2.7.1.35). Catalysed by pyridoxine kinase: BUD17 (AWJ20_2528).
- Glycine <=> L-Threonine. L-Threonine <=> Glycine + Acetaldehyde (R00751, EC 4.1.2.48). Catalysed by threonine aldolase: GLY1 (AWJ20_451).
- Pyruvate <=> (S)-Lactate. (S)-Lactate + 2 Ferricytochrome c <=> Pyruvate + 2 Ferrocytochrome c + 2 H+ (R00196, EC 1.1.2.3). Catalysed by L-lactate dehydrogenase (cytochrome): CYB2 (AWJ20_2236), CYB2 (AWJ20_686).
- Acetate <=> Acetyl-CoA. Acetyl-CoA + H2O <=> CoA + Acetate (R00227, EC 3.1.2.1). Catalysed by acetyl-CoA hydrolase: ACH1 (AWJ20_2963).
- Acetate <=> Acetyl adenylate. ATP + Acetate <=> Diphosphate + Acetyl adenylate (R00316, EC 6.2.1.1). Catalysed by acetyl-CoA synthetase: ACS2.
- Acetyl adenylate <=> Acetyl-CoA. Acetyl adenylate + CoA <=> AMP + Acetyl-CoA (R00236, EC 6.2.1.1). Catalysed by acetyl-CoA synthetase: ACS2.
- Acetaldehyde <=> Acetate. Acetaldehyde + NAD+ + H2O <=> Acetate + NADH + H+ (R00710, EC 1.2.1.3). Catalysed by aldehyde dehydrogenase (NAD+): ALD4, ALD2, ALD5, HFD1.
- (R)-Lactate <=> Methylglyoxal. (R)-Lactate <=> Methylglyoxal + H2O (R09796, EC 4.2.1.130). Catalysed by D-lactate dehydratase: HSP31 (AWJ20_5029).
- Pyruvate <=> (R)-Lactate. (R)-Lactate + 2 Ferricytochrome c <=> Pyruvate + 2 Ferrocytochrome c + 2 H+ (R00197, EC 1.1.2.4). Catalysed by D-lactate dehydrogenase (cytochrome): DLD1 (AWJ20_36), DLD1 (AWJ20_4446).
- Pyruvate <=> Acetyl-CoA. Pyruvate + CoA + NAD+ <=> Acetyl-CoA + CO2 + NADH + H+ (R00209, EC 1.2.1.104). Catalysed by pyruvate dehydrogenase E1 component subunit alpha: PDA1 (AWJ20_2478); pyruvate dehydrogenase E1 component subunit beta: PDB1 (AWJ20_1825); dihydrolipoyl dehydrogenase: LPD1; pyruvate dehydrogenase E2 component (dihydrolipoyllysine-residue acetyltransferase): LAT1 (AWJ20_3645).
- Pyruvate <=> L-Cysteine. L-Cysteine + H2O <=> Hydrogen sulfide + Pyruvate + Ammonia (R00782, EC 4.4.1.1, 4.4.1.13). Catalysed by cystathionine gamma-lyase: CYS3; cysteine-S-conjugate beta-lyase: STR3.
- L-Cystine <=> Thiocysteine. L-Cystine + H2O <=> Pyruvate + Ammonia + Thiocysteine (R02408, EC 4.4.1.1, 4.4.1.13). Catalysed by cystathionine gamma-lyase: CYS3; cysteine-S-conjugate beta-lyase: STR3.
- L-Cysteate <=> 3-Sulfopyruvate. L-Cysteate + 2-Oxoglutarate <=> 3-Sulfopyruvate + L-Glutamate (R02433, EC 2.6.1.1). Catalysed by aspartate aminotransferase, mitochondrial: AAT2.
- Pyruvate <=> Mercaptopyruvate. Mercaptopyruvate + Thioredoxin <=> Hydrogen sulfide + Pyruvate + Thioredoxin disulfide (R03105, EC 2.8.1.2). Catalysed by thiosulfate/3-mercaptopyruvate sulfurtransferase: TUM1 (AWJ20_3535).
- 3-Sulfinylpyruvate <=> 3-Sulfino-L-alanine. 3-Sulfino-L-alanine + 2-Oxoglutarate <=> 3-Sulfinylpyruvate + L-Glutamate (R02619, EC 2.6.1.1). Catalysed by aspartate aminotransferase, mitochondrial: AAT2.
- 3-Sulfino-L-alanine <=> L-Cysteine. L-Cysteine + Oxygen <=> 3-Sulfino-L-alanine (R00893, EC 1.13.11.20). Catalysed by cysteine dioxygenase: AWJ20_1285.
- L-Cysteine + [Enzyme]-cysteine <=> [Enzyme]-S-sulfanylcysteine. [Enzyme]-cysteine + L-Cysteine <=> [Enzyme]-S-sulfanylcysteine + L-Alanine (R07460, EC 2.8.1.7). Catalysed by cysteine desulfurase: NFS1 (AWJ20_145).
- 3-Sulfino-L-alanine <=> Hypotaurine. 3-Sulfino-L-alanine <=> Hypotaurine + CO2 (R02466, EC 4.1.1.15). Catalysed by glutamate decarboxylase: GAD2, GAD1.
- Taurine <=> L-Cysteate. L-Cysteate <=> Taurine + CO2 (R01682, EC 4.1.1.15). Catalysed by glutamate decarboxylase: GAD2, GAD1.
- Pyruvate <=> (R)-Lactate. Pyruvate + (R)-2-Hydroxyglutarate <=> (R)-Lactate + 2-Oxoglutarate (R11593, EC 1.1.99.40). Catalysed by (R)-2-hydroxyglutarate---pyruvate transhydrogenase: DLD2 (AWJ20_5329).
- Mercaptopyruvate <=> L-Cysteine. L-Cysteine + 2-Oxoglutarate <=> Mercaptopyruvate + Glutamate (R00896, EC 2.6.1.1). Catalysed by aspartate aminotransferase, mitochondrial: AAT2.
- Phosphoenolpyruvate <=> Pyruvate. Nucleoside triphosphate + Pyruvate <=> NDP + Phosphoenolpyruvate (R02320, EC 2.7.1.40). Catalysed by pyruvate kinase: CDC19.
- Glyoxylate <=> Glycolate. Glycolate + NAD+ <=> Glyoxylate + NADH + H+ (R00717, EC 1.1.1.26). Catalysed by glyoxylate reductase: GOR1.
- 2-Oxoglutarate <=> Succinyl-CoA. 2-Oxoglutarate + CoA + NAD+ <=> Succinyl-CoA + CO2 + NADH + H+ (R08549, EC 1.2.1.105). Catalysed by 2-oxoglutarate dehydrogenase E1 component: KGD1; dihydrolipoyl dehydrogenase: LPD1; 2-oxoglutarate dehydrogenase E2 component (dihydrolipoamide succinyltransferase): KGD2.
- trans,trans-Farnesyl diphosphate <=> Squalene. 2 trans,trans-Farnesyl diphosphate + NADPH + H+ <=> Squalene + 2 Diphosphate + NADP+ (R06223, EC 2.5.1.21). Catalysed by farnesyl-diphosphate farnesyltransferase: ERG9.
- Lanosterol <=> 4,4-Dimethyl-5alpha-cholesta-8,14,24-trien-3beta-ol. Lanosterol + 6 Reduced ferredoxin + 6 H+ + 3 Oxygen <=> 4,4-Dimethyl-5alpha-cholesta-8,14,24-trien-3beta-ol + Formate + 6 Oxidized ferredoxin + 4 H2O (R12323, EC 1.14.15.36). Catalysed by sterol 14alpha-demethylase: ERG11.
- 2-Methylpropanoyl-CoA <=> 2-Methylprop-2-enoyl-CoA. 2-Methylpropanoyl-CoA + Acceptor <=> 2-Methylprop-2-enoyl-CoA + Reduced acceptor (R02661, EC 1.3.8.5, 1.3.8.7). Catalysed by acyl-CoA dehydrogenase: AWJ20_2392; short-chain 2-methylacyl-CoA dehydrogenase: AWJ20_448.
- 2-Methylprop-2-enoyl-CoA <=> (S)-3-Hydroxyisobutyryl-CoA. 2-Methylprop-2-enoyl-CoA + H2O <=> (S)-3-Hydroxyisobutyryl-CoA (R04224, EC 4.2.1.17). Catalysed by enoyl-CoA hydratase: EHD3.
- (S)-3-Hydroxyisobutyryl-CoA <=> (S)-3-Hydroxyisobutyrate. (S)-3-Hydroxyisobutyryl-CoA + H2O <=> CoA + (S)-3-Hydroxyisobutyrate (R05064, EC 3.1.2.4). Catalysed by 3-hydroxyisobutyryl-CoA hydrolase: EHD3.
- (S)-3-Hydroxyisobutyrate <=> (S)-Methylmalonate semialdehyde. (S)-3-Hydroxyisobutyrate + NAD+ <=> (S)-Methylmalonate semialdehyde + NADH + H+ (R05066, EC 1.1.1.31). Catalysed by 3-hydroxyisobutyrate dehydrogenase: AWJ20_3291; 3-hydroxyisobutyrate/3-hydroxypropionate dehydrogenase: AWJ20_3507.
- (S)-Methylmalonate semialdehyde <=> Propanoyl-CoA. (S)-Methylmalonate semialdehyde + CoA + NAD+ <=> Propanoyl-CoA + CO2 + NADH + H+ (R00935, EC 1.2.1.27). Catalysed by malonate-semialdehyde dehydrogenase (acetylating) / methylmalonate-semialdehyde dehydrogenase: ALD4.
- (S)-Methylmalonate semialdehyde <=> Methylmalonate. (S)-Methylmalonate semialdehyde + NAD+ + H2O <=> Methylmalonate + NADH + H+ (R03869, EC 1.2.1.3). Catalysed by aldehyde dehydrogenase (NAD+): ALD4, ALD2, ALD5, HFD1.
- (S)-Methylmalonate semialdehyde <=> L-3-Aminoisobutanoate. L-3-Aminoisobutanoate + 2-Oxoglutarate <=> (S)-Methylmalonate semialdehyde + L-Glutamate (R04188, EC 2.6.1.22). Catalysed by 4-aminobutyrate aminotransferase / (S)-3-amino-2-methylpropionate transaminase: UGA1.
- 2-Methylpropanoyl-CoA <=> [Dihydrolipoyllysine-residue (2-methylpropanoyl)transferase] S-(2-methylpropanoyl)dihydrolipoyllysine. 2-Methylpropanoyl-CoA + Enzyme N6-(dihydrolipoyl)lysine <=> CoA + [Dihydrolipoyllysine-residue (2-methylpropanoyl)transferase] S-(2-methylpropanoyl)dihydrolipoyllysine (R02662, EC 2.3.1.168). Catalysed by 2-oxoisovalerate dehydrogenase E2 component (dihydrolipoyl transacylase): KGD2.
- (9Z,12Z,15Z)-Octadecatrienoic acid <=> Phosphatidylcholine. Phosphatidylcholine + H2O <=> 1-Acyl-sn-glycero-3-phosphocholine + (9Z,12Z,15Z)-Octadecatrienoic acid (R07859, EC 3.1.1.4). Catalysed by TAG lipase / steryl ester hydrolase / phospholipase A2 / LPA acyltransferase: TGL4.
- Phosphatidylcholine <=> Phosphatidate. Phosphatidylcholine + H2O <=> Phosphatidate + Choline (R01310, EC 3.1.4.4). Catalysed by phospholipase D1/2: SPO14 (AWJ20_2932).
- Phenylpyruvate <=> 2-Hydroxyphenylacetate. Phenylpyruvate + Oxygen <=> 2-Hydroxyphenylacetate + CO2 (R01372, EC 1.13.11.27). Catalysed by 4-hydroxyphenylpyruvate dioxygenase: AWJ20_1597.
- D-Phenylalanine <=> N-Acetyl-D-phenylalanine. Acetyl-CoA + D-Phenylalanine <=> CoA + N-Acetyl-D-phenylalanine (R03903, EC 2.3.1.36). Catalysed by D-amino-acid N-acetyltransferase: HPA2 (AWJ20_146).
- 2-Phenylacetamide <=> Phenylacetic acid. 2-Phenylacetamide + H2O <=> Phenylacetic acid + Ammonia (R02540, EC 3.5.1.4). Catalysed by amidase: AMD2 (AWJ20_2273), AMD2 (AWJ20_4324), AMD2 (AWJ20_5020).
- 2,5-Dihydroxybenzoate <=> Maleylpyruvate. 2,5-Dihydroxybenzoate + Oxygen <=> Maleylpyruvate (R02656, EC 1.13.11.4). Catalysed by gentisate 1,2-dioxygenase: AWJ20_2230.
- 3-Fumarylpyruvate <=> Fumarate + Pyruvate. 3-Fumarylpyruvate + H2O <=> Fumarate + Pyruvate (R01085, EC 3.7.1.5). Catalysed by acylpyruvate hydrolase: FMP41 (AWJ20_383).
- Phenylacetic acid <=> 2-Hydroxyphenylacetate. Phenylacetic acid + [Reduced NADPH---hemoprotein reductase] + Oxygen <=> 2-Hydroxyphenylacetate + [Oxidized NADPH---hemoprotein reductase] + H2O (R05487, EC 1.14.14.54). Catalysed by phenylacetate 2-hydroxylase: AWJ20_2948.
- Mandelonitrile <=> Prunasin. Prunasin + H2O <=> Mandelonitrile + D-Glucose (R02558, EC 3.2.1.21). Catalysed by beta-glucosidase: AWJ20_1374, AWJ20_3051.
- Prunasin <=> Amygdalin. Prunasin + D-Glucose <=> Amygdalin + H2O (R02985, EC 3.2.1.21). Catalysed by beta-glucosidase: AWJ20_1374, AWJ20_3051.
- Quercetin <=> Isoquercitrin. Isoquercitrin + H2O <=> Quercetin + beta-D-Glucose (R13065, EC 3.2.1.21). Catalysed by beta-glucosidase: AWJ20_1374, AWJ20_3051.
- cis-Aconitate <=> Itaconate. cis-Aconitate <=> Itaconate + CO2 (R02243, EC 4.1.1.6). Catalysed by aconitate decarboxylase: AWJ20_2241.
- D-Ribulose 5-phosphate <=> D-Ribulose. ATP + D-Ribulose <=> ADP + D-Ribulose 5-phosphate (R01526, EC 2.7.1.47). Catalysed by D-ribulokinase: AWJ20_4077.
- GMP <=> GDP. GDP + H2O <=> GMP + Orthophosphate (R00328, EC 3.6.1.5). Catalysed by Golgi apyrase: YND1.
- GDP <=> GTP. GTP + H2O <=> GDP + Orthophosphate (R00335, EC 3.6.1.5). Catalysed by Golgi apyrase: YND1.
- GDP <=> GTP. GTP + Pyruvate <=> GDP + Phosphoenolpyruvate (R00430, EC 2.7.1.40). Catalysed by pyruvate kinase: CDC19.
- GTP <=> 3',5'-Cyclic GMP. GTP <=> 3',5'-Cyclic GMP + Diphosphate (R00434, EC 4.6.1.1). Catalysed by adenylate cyclase: CYR1 (AWJ20_3139).
- Xanthosine <=> Xanthine. Xanthosine + Orthophosphate <=> Xanthine + alpha-D-Ribose 1-phosphate (R02297, EC 2.4.2.1). Catalysed by purine-nucleoside phosphorylase: PNP1.
- 1,7-Dimethylxanthine <=> 1,7-Dimethyluric acid. 1,7-Dimethylxanthine + Oxygen + H2O <=> 1,7-Dimethyluric acid + Hydrogen peroxide (R07977, EC 1.17.3.2). Catalysed by xanthine dehydrogenase/oxidase: AOH2.
- Deoxyguanosine <=> dGMP. dGMP + H2O <=> Deoxyguanosine + Orthophosphate (R01968, EC 3.1.3.89). Catalysed by 5'-deoxynucleotidase: AWJ20_1439.
- Deoxyguanosine <=> Guanine. Deoxyguanosine + Orthophosphate <=> Guanine + 2-Deoxy-D-ribose 1-phosphate (R01969, EC 2.4.2.1). Catalysed by purine-nucleoside phosphorylase: PNP1.
- Dihydrofolate <=> Folate. Dihydrofolate + NAD+ <=> Folate + NADH + H+ (R02235, EC 1.5.1.3). Catalysed by dihydrofolate reductase: DFR1.
- Folate <=> Tetrahydrofolate. Tetrahydrofolate + 2 NAD+ <=> Folate + 2 NADH + 2 H+ (R00937, EC 1.5.1.3). Catalysed by dihydrofolate reductase: DFR1.
- 5,10-Methylenetetrahydrofolate <=> 5-Methyltetrahydrofolate. 5-Methyltetrahydrofolate + NADP+ <=> 5,10-Methylenetetrahydrofolate + NADPH + H+ (R01224, EC 1.5.1.53). Catalysed by methylenetetrahydrofolate reductase (NADPH): MET13 (AWJ20_3315), MET12 (AWJ20_715).
- Folinic acid <=> 5,10-Methenyltetrahydrofolate. ATP + Folinic acid + H+ <=> ADP + Orthophosphate + 5,10-Methenyltetrahydrofolate (R02301, EC 6.3.3.2). Catalysed by 5-formyltetrahydrofolate cyclo-ligase: FAU1 (AWJ20_3271).
- Tetrahydrofolate <=> 10-Formyltetrahydrofolate. L-Methionyl-tRNA + 10-Formyltetrahydrofolate <=> Tetrahydrofolate + N-Formylmethionyl-tRNA (R03940, EC 2.1.2.9). Catalysed by methionyl-tRNA formyltransferase: FMT1 (AWJ20_2084).
- Tetrahydrofolate <=> 5,10-Methenyltetrahydrofolate. 5'-Phosphoribosylglycinamide + 5,10-Methenyltetrahydrofolate + H2O <=> 5'-Phosphoribosyl-N-formylglycinamide + Tetrahydrofolate (R04326, EC 2.1.2.2). Catalysed by phosphoribosylglycinamide formyltransferase: ADE8.
- Folate <=> Tetrahydrofolate. Tetrahydrofolate + 2 NADP+ <=> Folate + 2 NADPH + 2 H+ (R00940, EC 1.5.1.3). Catalysed by dihydrofolate reductase: DFR1.
- Dihydrofolate <=> Folate. Dihydrofolate + NADP+ <=> Folate + NADPH + H+ (R02236, EC 1.5.1.3). Catalysed by dihydrofolate reductase: DFR1.
- Thiosulfate <=> Sulfite. Thiosulfate + Cyanide ion <=> Sulfite + Thiocyanate (R01931, EC 2.8.1.1). Catalysed by thiosulfate/3-mercaptopyruvate sulfurtransferase: TUM1.
- Sulfate <=> Adenylyl sulfate. ADP + Sulfate <=> Orthophosphate + Adenylyl sulfate (R00530, EC 2.7.7.5). Catalysed by sulfate adenylyltransferase (ADP) / ATP adenylyltransferase: APA1 (AWJ20_1864).
- Adenylyl sulfate <=> P1,P4-Bis(5'-adenosyl)tetraphosphate. Adenylyl sulfate + ATP <=> Sulfate + P1,P4-Bis(5'-adenosyl)tetraphosphate (R01618, EC 2.7.7.53). Catalysed by sulfate adenylyltransferase (ADP) / ATP adenylyltransferase: APA1.
- ADP <=> AMP. ADP + H2O <=> AMP + Orthophosphate (R00122, EC 3.6.1.5). Catalysed by Golgi apyrase: YND1.
- AMP <=> Adenosine. ATP + Adenosine <=> ADP + AMP (R00185, EC 2.7.1.20). Catalysed by adenosine kinase: ADO1 (AWJ20_340).
- Adenosine <=> Adenine. Adenosine + Orthophosphate <=> Adenine + alpha-D-Ribose 1-phosphate (R01561, EC 2.4.2.1). Catalysed by purine-nucleoside phosphorylase: PNP1.
- AMP <=> Adenine. AMP + Diphosphate <=> Adenine + 5-Phospho-alpha-D-ribose 1-diphosphate (R00190, EC 2.4.2.7). Catalysed by adenine phosphoribosyltransferase: APT1 (AWJ20_5161).
- P1,P4-Bis(5'-adenosyl)tetraphosphate <=> ADP. ADP + ATP <=> Orthophosphate + P1,P4-Bis(5'-adenosyl)tetraphosphate (R00126, EC 2.7.7.53). Catalysed by sulfate adenylyltransferase (ADP) / ATP adenylyltransferase: APA1.
- ATP <=> 3',5'-Cyclic AMP. ATP <=> 3',5'-Cyclic AMP + Diphosphate (R00089, EC 4.6.1.1). Catalysed by adenylate cyclase: CYR1.
- dATP <=> dADP. dATP + Pyruvate <=> dADP + Phosphoenolpyruvate (R01138, EC 2.7.1.40). Catalysed by pyruvate kinase: CDC19.
- dADP <=> dAMP. ATP + dAMP <=> ADP + dADP (R01547, EC 2.7.4.3). Catalysed by adenylate kinase: ADK1; adenylate kinase: FAP7.
- dAMP <=> Deoxyadenosine. dAMP + H2O <=> Deoxyadenosine + Orthophosphate (R02088, EC 3.1.3.89). Catalysed by 5'-deoxynucleotidase: AWJ20_1439.
- Deoxyadenosine <=> Adenine. Deoxyadenosine + Orthophosphate <=> Adenine + 2-Deoxy-D-ribose 1-phosphate (R02557, EC 2.4.2.1). Catalysed by purine-nucleoside phosphorylase: PNP1.
- L-Methionine <=> L-Methionine S-oxide. L-Methionine + Thioredoxin disulfide + H2O <=> L-Methionine S-oxide + Thioredoxin (R02025, EC 1.8.4.14). Catalysed by L-methionine (R)-S-oxide reductase: AWJ20_1964.
- 1-(5'-Phosphoribosyl)-5-amino-4-imidazolecarboxamide <=> 5-Amino-4-imidazolecarboxyamide. 1-(5'-Phosphoribosyl)-5-amino-4-imidazolecarboxamide + Diphosphate <=> 5-Amino-4-imidazolecarboxyamide + 5-Phospho-alpha-D-ribose 1-diphosphate (R04378, EC 2.4.2.7). Catalysed by adenine phosphoribosyltransferase: APT1.
- Hypoxanthine <=> Adenine. Adenine + H2O <=> Hypoxanthine + Ammonia (R01244, EC 3.5.4.2). Catalysed by adenine deaminase: AAH1 (AWJ20_4169).
- Hypoxanthine <=> Deoxyinosine. Deoxyinosine + Orthophosphate <=> Hypoxanthine + 2-Deoxy-D-ribose 1-phosphate (R02748, EC 2.4.2.1). Catalysed by purine-nucleoside phosphorylase: PNP1.
- Dimethylallyl diphosphate <=> tRNA containing 6-isopentenyladenosine. Dimethylallyl diphosphate + tRNA adenine <=> Diphosphate + tRNA containing 6-isopentenyladenosine (R01122, EC 2.5.1.75). Catalysed by tRNA dimethylallyltransferase: MOD5 (AWJ20_798).
- 3-Methyl-2-oxobutanoic acid <=> [Dihydrolipoyllysine-residue (2-methylpropanoyl)transferase] S-(2-methylpropanoyl)dihydrolipoyllysine. 3-Methyl-2-oxobutanoic acid + Enzyme N6-(lipoyl)lysine <=> [Dihydrolipoyllysine-residue (2-methylpropanoyl)transferase] S-(2-methylpropanoyl)dihydrolipoyllysine + CO2 (R01701, EC 1.2.4.4). Catalysed by 2-oxoisovalerate dehydrogenase E1 component subunit alpha: PDA1; 2-oxoisovalerate dehydrogenase E1 component subunit beta: PDB1.
- 2-Oxobutanoate <=> 2-(alpha-Hydroxypropyl)thiamine diphosphate. 2-Oxobutanoate + Thiamin diphosphate <=> 2-(alpha-Hydroxypropyl)thiamine diphosphate + CO2 (R10996, EC 1.2.4.4). Catalysed by 2-oxoisovalerate dehydrogenase E1 component subunit alpha: PDA1; 2-oxoisovalerate dehydrogenase E1 component subunit beta: PDB1.
- 2-(alpha-Hydroxypropyl)thiamine diphosphate <=> Enzyme N6-(S-propyldihydrolipoyl)lysine. 2-(alpha-Hydroxypropyl)thiamine diphosphate + Enzyme N6-(lipoyl)lysine <=> Enzyme N6-(S-propyldihydrolipoyl)lysine + Thiamin diphosphate (R10997, EC 1.2.4.4). Catalysed by 2-oxoisovalerate dehydrogenase E1 component subunit alpha: PDA1; 2-oxoisovalerate dehydrogenase E1 component subunit beta: PDB1.
- (S)-3-Methyl-2-oxopentanoic acid <=> [Dihydrolipoyllysine-residue (2-methylpropanoyl)transferase] S-(2-methylbutanoyl)dihydrolipoyllysine. (S)-3-Methyl-2-oxopentanoic acid + Enzyme N6-(lipoyl)lysine <=> [Dihydrolipoyllysine-residue (2-methylpropanoyl)transferase] S-(2-methylbutanoyl)dihydrolipoyllysine + CO2 (R04225, EC 1.2.4.4). Catalysed by 2-oxoisovalerate dehydrogenase E1 component subunit alpha: PDA1; 2-oxoisovalerate dehydrogenase E1 component subunit beta: PDB1.
- (S)-2-Methylbutanoyl-CoA <=> [Dihydrolipoyllysine-residue (2-methylpropanoyl)transferase] S-(2-methylbutanoyl)dihydrolipoyllysine. (S)-2-Methylbutanoyl-CoA + Enzyme N6-(dihydrolipoyl)lysine <=> CoA + [Dihydrolipoyllysine-residue (2-methylpropanoyl)transferase] S-(2-methylbutanoyl)dihydrolipoyllysine (R03174, EC 2.3.1.168). Catalysed by 2-oxoisovalerate dehydrogenase E2 component (dihydrolipoyl transacylase): KGD2.
- D-Fructose <=> D-Fructose 6-phosphate. ATP + D-Fructose <=> ADP + D-Fructose 6-phosphate (R00760, EC 2.7.1.1). Catalysed by hexokinase: HXK2, GLK1.
- D-Fructose 1-phosphate <=> Glycerone phosphate. D-Fructose 1-phosphate <=> Glycerone phosphate + D-Glyceraldehyde (R02568, EC 4.1.2.13). Catalysed by fructose-bisphosphate aldolase, class II: AWJ20_2856, FBA1.
- alpha-D-Glucose <=> beta-D-Glucose (R01602, EC 5.1.3.3). Catalysed by aldose 1-epimerase: GAL10.
- beta-D-Glucose <=> beta-D-Glucose 6-phosphate. ATP + beta-D-Glucose <=> ADP + beta-D-Glucose 6-phosphate (R01600, EC 2.7.1.1). Catalysed by hexokinase: HXK2, GLK1.
- alpha-D-Glucose <=> Dextrin. Dextrin + H2O <=> D-Glucose + Dextrin (R01791, EC 3.2.1.3). Catalysed by glucoamylase: SGA1 (AWJ20_4030).
- CTP <=> CMP. CTP + H2O <=> CMP + Diphosphate (R00515, EC 3.6.1.-). Catalysed by nucleoside triphosphate pyrophosphatase: AWJ20_1645.
- Uridine <=> Uracil. Uridine + H2O <=> Uracil + D-Ribose (R01080, EC 3.2.2.3). Catalysed by uridine nucleosidase: URH1 (AWJ20_4949).
- Uracil <=> Cytosine. Cytosine + H2O <=> Uracil + Ammonia (R00974, EC 3.5.4.1). Catalysed by cytosine/creatinine deaminase: FCY1 (AWJ20_4105).
- Malonate <=> Malonyl-CoA. ATP + Malonate + CoA <=> AMP + Diphosphate + Malonyl-CoA (R12300, EC 6.2.1.76, 6.2.1.-). Catalysed by malonyl-CoA/methylmalonyl-CoA synthetase: PCS60.
- Uracil <=> Pseudouridine 5'-phosphate. Uracil + D-Ribose 5-phosphate <=> Pseudouridine 5'-phosphate + H2O (R01055, EC 4.2.1.70). Catalysed by pseudouridylate synthase: AWJ20_1190.
- CMP <=> Cytidine. ATP + Cytidine <=> ADP + CMP (R00513, EC 2.7.1.48). Catalysed by uridine kinase: DAS2 (AWJ20_1579).
- CMP <=> Cytidine. UTP + Cytidine <=> UDP + CMP (R00516). Catalysed by uridine kinase: DAS2.
- CMP <=> Cytidine. GTP + Cytidine <=> GDP + CMP (R00517, EC 2.7.1.48). Catalysed by uridine kinase: DAS2.
- CMP <=> Cytidine. dATP + Cytidine <=> dADP + CMP (R01548). Catalysed by uridine kinase: DAS2.
- CMP <=> Cytidine. dGTP + Cytidine <=> dGDP + CMP (R02091). Catalysed by uridine kinase: DAS2.
- CMP <=> Cytidine. dCTP + Cytidine <=> dCDP + CMP (R02371). Catalysed by uridine kinase: DAS2.
- CMP <=> Cytidine. dUTP + Cytidine <=> dUDP + CMP (R02372). Catalysed by uridine kinase: DAS2.

Name of this pathway: Metabolic pathways - Sugiyamaella lignohabitans
KEGG pathway slb01100
